Model Exported from COBRA Toolbox (chan-csu/Reinforcement_Learning_Modeling): Folate Metabolism
Organism: Escherichia coli str. K-12 substr. MG1655
9 reactions and 10 genes.

- Glycolaldehyde + H2O + NAD+ -> Glycolate + 2 H+ + NADH in the cytoplasm. Glycolaldehyde dehydrogenase (EC 1.2.1.21), encoded by aldA.
- 5-Formyltetrahydrofolate + H+ -> H2O + 5,10-Methenyltetrahydrofolate in the cytoplasm. Aminomethyltransferase (EC 2.1.2.10), encoded by fau.
- H2O + 5,10-Methenyltetrahydrofolate <-> 10-Formyltetrahydrofolate + H+ in the cytoplasm. Methenyltetrahydrofolate cyclohydrolase (EC 1.5.1.15, 3.5.4.9), encoded by folD.
- 10-Formyltetrahydrofolate + H2O -> Formate + H+ + 5,6,7,8-Tetrahydrofolate in the cytoplasm. Formyltetrahydrofolate deformylase (EC 3.5.1.10), encoded by purU.
- ATP + Formate + 5,6,7,8-Tetrahydrofolate -> 10-Formyltetrahydrofolate + ADP + Phosphate in the cytoplasm. Formate-tetrahydrofolate ligase (EC 6.3.4.3), no gene assigned.
- Glycine + NAD+ + 5,6,7,8-Tetrahydrofolate -> CO2 + 5,10-Methylenetetrahydrofolate + NADH + Ammonium in the cytoplasm. Glycine Cleavage System (EC 1.4.4.2, 1.8.1.4, 2.1.2.10), encoded by gcvH and gcvP and gcvT and lpd.
- 5,10-Methylenetetrahydrofolate + NADP+ <-> 5,10-Methenyltetrahydrofolate + NADPH in the cytoplasm. Methylenetetrahydrofolate dehydrogenase (NADP) (EC 1.5.1.5), encoded by folD.
- H2O + 5,10-Methenyltetrahydrofolate -> 5-Formyltetrahydrofolate + H+ in the cytoplasm. Tetrahydrofolate aminomethyltransferase (EC 2.1.2.10), encoded by glyA.
- 2 H+ + 5,10-Methylenetetrahydrofolate + NADH -> 5-Methyltetrahydrofolate + NAD+ in the cytoplasm. 5,10-methylenetetrahydrofolate reductase (NADH) (EC 1.5.1.20), encoded by metF.

Genes: fau, purU, aldA, gcvH, gcvP, gcvT, lpd, folD, metF, glyA